A KEGG organism pathway
Organism: Variovorax sp. PAMC 28711 (Prokaryotes > Bacteria > Betaproteobacteria > Variovorax)
The steps and any description are KEGG's general ones. This genome's genes are matched to them by orthology.

Reactions:
Homogentisate => 4-Maleylacetoacetate. Homogentisate + Oxygen <=> 4-Maleylacetoacetate (R02519, EC 1.13.11.5). Catalysed by homogentisate 1,2-dioxygenase: AX767_11515.
4-Maleylacetoacetate <=> 4-Fumarylacetoacetate (R03181, EC 5.2.1.2). Catalysed by maleylacetoacetate isomerase: AX767_01135.
4-Fumarylacetoacetate => Fumarate + Acetoacetate. Acetoacetate + Fumarate <=> 4-Fumarylacetoacetate + H2O (R01364, EC 3.7.1.2). Catalysed by fumarylacetoacetase: AX767_11525; fumarylacetoacetate (FAA) hydrolase: AX767_08310.
Acrylamide => Acrylic acid. Acrylic acid + Ammonia <=> Acrylamide + H2O (R05551, EC 3.5.1.4). Catalysed by amidase: AX767_07210, AX767_09130, AX767_10905, AX767_17565.
2-Phenylacetamide => Phenylacetic acid. 2-Phenylacetamide + H2O <=> Phenylacetic acid + Ammonia (R02540, EC 3.5.1.4). Catalysed by amidase: AX767_07210, AX767_09130, AX767_10905, AX767_17565.

This pathway is Styrene degradation - Variovorax sp. PAMC 28711.
KEGG pathway vaa00643
Class: Metabolism > Xenobiotics biodegradation and metabolism
